. (ModelSEED/MicrobiomeNotebooks): Histidine metabolism
Organism: Burkholderiales bacterium
12 reactions and 15 genes.
The model file names no subsystems; reactions are grouped by the subsystem or pathway that their identifiers have in BiGG, VMH, KEGG or MetaCyc, so a group may be only a fragment of its pathway.

1. 5-Amino-2-oxopentanoate:2-oxoglutarate aminotransferase, EC 2.6.1.9
   2-Oxoglutarate + L-histidinol-phosphate ⇌ L-Glutamate + imidazole acetol-phosphate  (cytosol)
   Genes: NBHDLB_08945 and NBHDLB_08240

2. 5-Formiminotetrahydrofolate:L-glutamate N-formiminotransferase, EC 2.1.2.5
   L-Glutamate + 5-Formiminotetrahydrofolate ⇌ Tetrahydrofolate + N-Formimino-L-glutamate  (cytosol)
   Genes: NBHDLB_06055 or NBHDLB_06055

3. 1-(5-phospho-D-ribosyl)-ATP:diphosphate phospho-alpha-D-ribosyl-transferase, EC 2.4.2.17
   ATP + PRPP → PPi + H+ + Phosphoribosyl-ATP  (cytosol)
   Genes: NBHDLB_10515 or NBHDLB_02155 or NBHDLB_10515

4. Phosphoribosyl-ATP pyrophosphohydrolase, EC 3.6.1.31
   H2O + Phosphoribosyl-ATP → PPi + 2 H+ + Phosphoribosyl-AMP  (cytosol)
   Genes: NBHDLB_10480

5. 1-(5-phospho-D-ribosyl)-AMP 1,6-hydrolase, EC 3.5.4.19
   H2O + Phosphoribosyl-AMP ⇌ phosphoribosylformiminoaicar-phosphate  (cytosol)
   Genes: NBHDLB_10485

6. N-(5'-Phospho-D-ribosylformimino)-5-amino-1- (5''-phospho-D-ribosyl)-4-imidazolecarboxamide ketol-isomerase, EC 5.3.1.16
   H+ + phosphoribosylformiminoaicar-phosphate ⇌ phosphoribulosylformimino-AICAR-phosphate  (cytosol)
   Genes: NBHDLB_10495

7. Imidazole-glycerol-3-phosphate synthase, EC 2.4.2.-, 4.1.3.-, 4.3.2.10
   L-Glutamine + phosphoribulosylformimino-AICAR-phosphate → L-Glutamate + 2 H+ + D-erythro-imidazol-glycerol-phosphate + AICAR  (cytosol)
   Genes: NBHDLB_10490 and NBHDLB_10490 and NBHDLB_10500

8. D-erythro-1-(Imidazol-4-yl)glycerol 3-phosphate hydro-lyase, EC 4.2.1.19
   D-erythro-imidazol-glycerol-phosphate → H2O + imidazole acetol-phosphate  (cytosol)
   Genes: NBHDLB_10505

9. L-Histidinol-phosphate phosphohydrolase, EC 3.1.3.15
   H2O + L-histidinol-phosphate → Phosphate + L-Histidinol  (cytosol)
   Genes: NBHDLB_00710

10. L-Histidinol:NAD+ oxidoreductase, EC 1.1.1.23
   NAD + L-Histidinol ⇌ NADH + H+ + L-Histidinal  (cytosol)
   Genes: NBHDLB_10510

11. L-Histidinal:NAD+ oxidoreductase, EC 1.1.1.23
   H2O + NAD + L-Histidinal → NADH + 2 H+ + L-Histidine  (cytosol)
   Genes: NBHDLB_10510

12. L-histidine ammonia-lyase (urocanate-forming), EC 4.3.1.3
   L-Histidine → NH3 + Urocanate  (cytosol)
   Genes: NBHDLB_04555 or NBHDLB_07820